KBase model GCF_000439435.1: Tyrosine metabolism
Organism: Spiroplasma taiwanense CT-1
4 reactions.
The model file names no subsystems; reactions are grouped by the subsystem or pathway that their identifiers have in BiGG, VMH, KEGG or MetaCyc, so a group may be only a fragment of its pathway.

- Pyruvate + H+ + Fumarate -> H2O + 3-Fumarylpyruvate in the cytosol. 3-fumarylpyruvate fumarylhydrolase (EC 3.7.1.-, 3.7.1.20, 3.7.1.5), no gene assigned. KEGG R01085.
- 3-Fumarylpyruvate -> Maleylpyruvate in the cytosol. 3-Maleylpyruvate cis-trans-isomerase (EC 5.2.1.2, 5.2.1.4), no gene assigned. KEGG R03868.
- H+ + Maleylpyruvate -> O2 + Gentisate in the cytosol. Gentisate:oxygen 1,2-oxidoreductase (decyclizing) (EC 1.13.11.4), no gene assigned. KEGG R02656.
- NH3 + 4-Coumarate -> L-Tyrosine in the cytosol. L-tyrosine ammonia-lyase (trans-p-hydroxycinnamate-forming) (EC 4.3.1.23, 4.3.1.25), no gene assigned. KEGG R00737.